Fatty Acid Biosynthesis (SMP0439181)

Organism: Escherichia sp. 1_1_43
Category: Metabolite Pathway / Metabolic
Propagated by homology from SMP0000919

Description:
The fatty acid biosynthesis starts from acetyl-CoA reacting either with a holo-[acp] through a 3-oxoacyl-[acp] synthase 3 resulting in an acetyl-[acp] or react with hydrogen carbonate through an ATP driven acetyl-CoA carboxylase resulting in a malonyl-CoA. Malonyl-CoA reacts with a holo-acp] through a malonyl-CoA-ACP transacylase resulting in a malonyl-[acp]. This compound can react with a KASI protein resulting in an acetyl-[acp]. A malonyl-[acp] can also react with an acetyl-[acp] through KASI and KASII or with acetyl-CoA through a beta-ketoacyl-ACP synthase to produce an acetoacetyl-[acp]. An acetoacetyl-[acp] is also known as a 3-oxoacyl-[acp]. A 3-oxoacyl-[acp] is reduced through a NDPH mediated 3-oxoacyl-[acp] reductase resulting in a (3R)-3-hydroxyacyl-[acp] (R3 hydroxydecanoyl-[acp]) which can either join the fatty acid metabolism, be dehydrated by an 3R-hydroxymyristoyl-[acp] dehydratase to produce a trans-2-enoyl-[acp] or be dehydrated by a hydroxydecanoyl-[acp] to produce a trans-delta2 decenoyl-[acp]. Trans-2-enoyl-[acp] is reduced by a NADH driven enoyl-[acp] reductase resulting in a 2,3,4-saturated fatty acyl-[acp]. This product then reacts with malonyl-[acp] through KASI and KASII resulting in a holo-acyl carrier protein and a 3- oxoacyl-[acp]. Trans-delta2 decenoyl-[acp] reacts with a 3-hydroxydecanoyl-[acp] dehydrase producing a cis-delta 3-decenoyl-ACP. This product then reacts with KASI to produce a 3-oxo-cis-delta5-dodecenoyl-[acp], which in turn is reduced by a NADPH driven 3-oxoacyl-[acp] resulting in a 3R-hydroxy cis delta5-dodecenoyl-acp. This product is dehydrated by a (3R)-hydroxymyristoyl-[acp] dehydratase resulting in a trans-delta 3- cis-delta 5-dodecenoyl-[acp] which in turn is reduced by a NADH driven enoyl-[acp] reductase resulting in a cis-delta5-dodecenoyl-acp which becomes a metabolite of fatty acid metabolism